# Metabolic pathways - Yersinia pseudotuberculosis IP 32953 (serotype 1) (part 8 of 9)
KEGG pathway ypo01100
Organism: Yersinia pseudotuberculosis IP 32953 (serotype 1) (Prokaryotes > Bacteria > Enterobacteria > Yersinia)
Derived from the reference map by orthology, which does not show that the pathway is active here.

Further reactions
Nicotinate D-ribonucleotide <=> Nicotinate. Nicotinate D-ribonucleotide + Diphosphate + ADP + Orthophosphate <=> Nicotinate + 5-Phospho-alpha-D-ribose 1-diphosphate + ATP + H2O + H+ (R01724, EC 6.3.4.21). Catalysed by nicotinate phosphoribosyltransferase: pncB (BZ17_1080).
Nicotinate <=> Nicotinamide. Nicotinamide + H2O <=> Nicotinate + Ammonia (R01268, EC 3.5.1.19). Catalysed by nicotinamidase/pyrazinamidase: BZ17_378.
Nicotinate D-ribonucleotide <=> Deamino-NAD+. Deamino-NAD+ + H2O <=> AMP + Nicotinate D-ribonucleotide (R03004, EC 3.6.1.22, 3.6.1.9). Catalysed by NAD+ diphosphatase: BZ17_2281; nucleoside triphosphate diphosphatase: mazG.
Nicotinate D-ribonucleotide <=> Nicotinate D-ribonucleoside. Nicotinate D-ribonucleotide + H2O <=> Nicotinate D-ribonucleoside + Orthophosphate (R03346, EC 3.1.3.5). Catalysed by 5'-nucleotidase: BZ17_1421; 5'/3'-nucleotidase: surE; 5'-nucleotidase / UDP-sugar diphosphatase: BZ17_1530.
Nicotinate D-ribonucleoside <=> Nicotinate. Nicotinate D-ribonucleoside + Orthophosphate <=> Nicotinate + alpha-D-Ribose 1-phosphate + H+ (R02295, EC 2.4.2.1). Catalysed by purine-nucleoside phosphorylase: xapA; purine-nucleoside phosphorylase: deoD.
NAD+ <=> NADP+. ATP + NAD+ <=> ADP + NADP+ (R00104, EC 2.7.1.23). Catalysed by NAD+ kinase: BZ17_1397.
NAD+ <=> NADP+. NADPH + NAD+ <=> NADP+ + NADH (R00112, EC 1.6.1.1). Catalysed by NAD(P) transhydrogenase: BZ17_2476.
NAD+ <=> Nicotinamide. NAD+ + Histone N6-acetyl-L-lysine + H2O <=> Nicotinamide + Histone-L-lysine + O-Acetyl-ADP-ribose + H+ (R10633, EC 2.3.1.286). Catalysed by NAD-dependent protein deacetylase/lipoamidase: BZ17_12.
NAD+ <=> Nicotinamide. NAD+ + Protein N6-acetyl-L-lysine + H2O <=> Nicotinamide + Protein lysine + O-Acetyl-ADP-ribose + H+ (R10634, EC 2.3.1.286). Catalysed by NAD-dependent protein deacetylase/lipoamidase: BZ17_12.
NAD+ <=> NADP+. NADPH + NAD+ + H+ <=> NADP+ + NADH + H+ (R13176, EC 7.1.1.1). Catalysed by proton-translocating NAD(P)+ transhydrogenase subunit alpha: pntA (BZ17_235); proton-translocating NAD(P)+ transhydrogenase subunit beta: pntB (BZ17_236).
dGDP <=> dGTP. dGTP + Pyruvate <=> dGDP + Phosphoenolpyruvate (R01858, EC 2.7.1.40). Catalysed by pyruvate kinase: pyk.
dGDP <=> dGMP. ATP + dGMP <=> ADP + dGDP (R02090, EC 2.7.4.8). Catalysed by guanylate kinase: gmk.
dCDP <=> dCMP. ATP + dCMP <=> ADP + dCDP (R01665, EC 2.7.4.25). Catalysed by CMP/dCMP kinase: cmk.
L-Alanine <=> D-Alanine (R00401, EC 5.1.1.1). Catalysed by alanine racemase: alr (BZ17_2194).
Formate <=> CO2. Formate + NAD+ <=> H+ + CO2 + NADH (R00519, EC 1.17.1.9). Catalysed by formate dehydrogenase major subunit: fdnG (BZ17_2652), BZ17_2653; formate dehydrogenase iron-sulfur subunit: fdxH (BZ17_2651); formate dehydrogenase subunit gamma: BZ17_2650.
L-Arginine <=> D-Arginine (R00567, EC 5.1.1.10). Catalysed by amino-acid racemase: BZ17_4014; amino-acid racemase: alr.
Indole <=> L-Tryptophan. L-Serine + Indole <=> L-Tryptophan + H2O (R00674, EC 4.2.1.20). Catalysed by tryptophan synthase alpha chain: trpA; tryptophan synthase beta chain: trpB.
Pyridoxal phosphate <=> Pyridoxamine phosphate. Pyridoxamine phosphate + H2O + Oxygen <=> Pyridoxal phosphate + Ammonia + Hydrogen peroxide (R00277, EC 1.4.3.5). Catalysed by pyridoxamine 5'-phosphate oxidase: pdxH.
Pyridoxamine phosphate <=> Pyridoxamine. ATP + Pyridoxamine <=> ADP + Pyridoxamine phosphate (R02493, EC 2.7.1.35). Catalysed by pyridoxine kinase: BZ17_178.
D-Gluconic acid <=> 6-Phospho-D-gluconate. ATP + D-Gluconic acid <=> ADP + 6-Phospho-D-gluconate (R01737, EC 2.7.1.12). Catalysed by gluconokinase: BZ17_2788, BZ17_4066.
2-Dehydro-3-deoxy-D-gluconate <=> (4S)-4,6-Dihydroxy-2,5-dioxohexanoate. 2-Dehydro-3-deoxy-D-gluconate + NAD+ <=> (4S)-4,6-Dihydroxy-2,5-dioxohexanoate + NADH + H+ (R01542, EC 1.1.1.127). Catalysed by 2-dehydro-3-deoxy-D-gluconate 5-dehydrogenase: kduD (BZ17_3535), kduD (BZ17_99).
O-Phospho-L-serine <=> L-Cysteine. O-Phospho-L-serine + Hydrogen sulfide <=> L-Cysteine + Orthophosphate (R07274, EC 2.5.1.47). Catalysed by cysteine synthase: BZ17_1578, cysK.
Thiamine <=> Thiamin monophosphate. ATP + Thiamine <=> ADP + Thiamin monophosphate (R02134, EC 2.7.1.89). Catalysed by thiamine kinase: thiK (BZ17_4188).
Thymine <=> Thymidine. Thymidine + Orthophosphate <=> Thymine + 2-Deoxy-D-ribose 1-phosphate (R01570, EC 2.4.2.2, 2.4.2.4). Catalysed by thymidine phosphorylase: deoA (BZ17_1977); purine/pyrimidine-nucleoside phosphorylase: BZ17_1635.
Thymidine <=> dTMP. ATP + Thymidine <=> ADP + dTMP (R01567, EC 2.7.1.21). Catalysed by thymidine kinase: BZ17_360.
dTTP <=> dTMP. dTTP + H2O <=> dTMP + Diphosphate (R11323, EC 3.6.1.9, 3.6.1.-). Catalysed by nucleoside triphosphate diphosphatase: mazG; nucleoside triphosphate pyrophosphatase: maf.
dTMP <=> Thymine. dTMP + H2O <=> Thymine + 2-Deoxy-D-ribose 1-phosphate (R12956, EC 3.2.2.10). Catalysed by pyrimidine/purine-5'-nucleotide nucleosidase: BZ17_3607.
Thymidine <=> dTMP. dTMP + H2O <=> Thymidine + Orthophosphate (R01569, EC 3.1.3.5, 3.1.3.89, 3.1.3.-). Catalysed by 5'-nucleotidase: BZ17_1421; 5'/3'-nucleotidase: surE; 5'-deoxynucleotidase: BZ17_4048; pyrimidine 5'-nucleotidase: BZ17_242; 5'-nucleotidase / UDP-sugar diphosphatase: BZ17_1530.
7,8-Diaminononanoate <=> 8-Amino-7-(carboxyamino)nonanoate. 7,8-Diaminononanoate + CO2 <=> 8-Amino-7-(carboxyamino)nonanoate (R12933, EC 6.3.3.3). Catalysed by dethiobiotin synthetase: bioD.
3-Hydroxypimeloyl-CoA <=> 3-Oxopimeloyl-CoA. 3-Hydroxypimeloyl-CoA + NAD+ <=> 3-Oxopimeloyl-CoA + NADH + H+ (R05305, EC 1.1.1.35). Catalysed by 3-hydroxyacyl-CoA dehydrogenase / enoyl-CoA hydratase / 3-hydroxybutyryl-CoA epimerase: fadJ; 3-hydroxyacyl-CoA dehydrogenase / enoyl-CoA hydratase / 3-hydroxybutyryl-CoA epimerase / enoyl-CoA isomerase: fadB.
3-Oxopimeloyl-CoA <=> Glutaryl-CoA. 3-Oxopimeloyl-CoA + CoA <=> Glutaryl-CoA + Acetyl-CoA (R05586, EC 2.3.1.16). Catalysed by acetyl-CoA acyltransferase: fadA, fadI.
Biotin <=> Biotinyl-5'-AMP. ATP + Biotin <=> Diphosphate + Biotinyl-5'-AMP (R01074, EC 6.3.4.15). Catalysed by BirA family transcriptional regulator, biotin operon repressor / biotin---[acetyl-CoA-carboxylase] ligase: birA (BZ17_2305).
Biotinyl-5'-AMP <=> Holo-[carboxylase]. Biotinyl-5'-AMP + Apo-[carboxylase] <=> AMP + Holo-[carboxylase] (R05145, EC 6.3.4.15). Catalysed by BirA family transcriptional regulator, biotin operon repressor / biotin---[acetyl-CoA-carboxylase] ligase: birA.
Allantoate <=> (S)-Ureidoglycine. Allantoate + H2O <=> (S)-Ureidoglycine + Ammonia + CO2 (R02423, EC 3.5.3.9). Catalysed by allantoate deiminase: BZ17_1675.
Urea <=> HCO3-. Urea + 2 H2O <=> HCO3- + 2 Ammonia (R13420, EC 3.5.1.5). Catalysed by urease subunit alpha: ureC (BZ17_3686); urease subunit beta: ureB (BZ17_3685); urease subunit gamma: ureA (BZ17_3684).
HCO3- <=> CO2. HCO3- + H+ <=> CO2 + H2O (R10092, EC 4.2.1.1). Catalysed by carbonic anhydrase: can (BZ17_1831), BZ17_3549.
(S)-Ureidoglycine <=> Glycine. (S)-Ureidoglycine + Glyoxylate <=> Glycine + Oxalureate (R10908, EC 2.6.1.112). Catalysed by (S)-ureidoglycine---glyoxylate transaminase: BZ17_1676.
Starch <=> Dextrin. Starch <=> Dextrin + Maltose (R02112, EC 3.2.1.1). Catalysed by alpha-amylase: BZ17_2672.
Maltodextrin <=> Maltose. Maltodextrin + H2O <=> Maltose (R11262, EC 3.2.1.1). Catalysed by alpha-amylase: BZ17_2672.
Maltose <=> D-Glucose. Maltose + H2O <=> 2 D-Glucose (R00028, EC 3.2.1.20). Catalysed by alpha-glucosidase: BZ17_1625, BZ17_3525.
Maltose <=> D-Glucose. Amylose + n D-Glucose <=> n Maltose (R05196, EC 2.4.1.25). Catalysed by 4-alpha-glucanotransferase: malQ.
Tetrahydrobiopterin <=> 7,8-Dihydrobiopterin. Tetrahydrobiopterin + NADP+ <=> 7,8-Dihydrobiopterin + NADPH + H+ (R11765, EC 1.5.1.3). Catalysed by dihydrofolate reductase: folA.
O-Acetyl-L-serine <=> S-Sulfo-L-cysteine. O-Acetyl-L-serine + Thiosulfate <=> S-Sulfo-L-cysteine + Acetate (R03132, EC 2.5.1.144). Catalysed by S-sulfo-L-cysteine synthase (O-acetyl-L-serine-dependent): cysM (BZ17_3898).
Naringenin <=> Naringenin 7-O-beta-D-glucoside. Naringenin 7-O-beta-D-glucoside + H2O <=> Naringenin + beta-D-Glucose (R13081, EC 3.2.1.21). Catalysed by beta-glucosidase: bglB, BZ17_3166.
N-Acetylneuraminate <=> N-Acetyl-D-mannosamine. N-Acetylneuraminate <=> N-Acetyl-D-mannosamine + Pyruvate (R01811, EC 4.1.3.3). Catalysed by N-acetylneuraminate lyase: BZ17_3887.
L-2,4-Diaminobutanoate <=> 1,3-Diaminopropane. L-2,4-Diaminobutanoate <=> 1,3-Diaminopropane + CO2 (R07650, EC 4.1.1.86). Catalysed by L-2,4-diaminobutyrate decarboxylase: BZ17_974.
(S)-4-Hydroxymandelonitrile <=> Dhurrin. Dhurrin + H2O <=> (S)-4-Hydroxymandelonitrile + beta-D-Glucose (R10035, EC 3.2.1.21). Catalysed by beta-glucosidase: bglB, BZ17_3166.
Galactosylceramide <=> Sulfatide. Sulfatide + H2O <=> Galactosylceramide + Sulfate (R04856, EC 3.1.6.1). Catalysed by arylsulfatase: BZ17_3532.
Reduced FMN <=> FMN. Reduced FMN + NADP+ <=> FMN + NADPH + H+ (R05706, EC 1.5.1.38). Catalysed by FMN reductase: ssuE.
Reduced FMN <=> Prenylated FMNH2. Dimethylallyl phosphate + Reduced FMN <=> Prenylated FMNH2 + Orthophosphate (R11225, EC 2.5.1.129). Catalysed by flavin prenyltransferase: BZ17_4028.
2-Hydroxyhepta-2,4-dienedioate <=> 2,4-Dihydroxyhept-2-enedioate. 2-Hydroxyhepta-2,4-dienedioate + H2O <=> 2,4-Dihydroxyhept-2-enedioate (R06897, EC 4.2.1.-). Catalysed by 2-oxo-hept-3-ene-1,7-dioate hydratase: hpaH (BZ17_860).
2-Oxohept-3-enedioate <=> 2,4-Dihydroxyhept-2-enedioate. 2-Oxohept-3-enedioate + H2O <=> 2,4-Dihydroxyhept-2-enedioate (R04132, EC 4.2.1.-). Catalysed by 2-oxo-hept-3-ene-1,7-dioate hydratase: hpaH.
L-Ribulose 5-phosphate <=> L-Ribulose. ATP + L-Ribulose <=> ADP + L-Ribulose 5-phosphate (R02439, EC 2.7.1.16). Catalysed by L-ribulokinase: araB.
S-(Hydroxymethyl)glutathione <=> S-Formylglutathione. S-(Hydroxymethyl)glutathione + NAD+ <=> S-Formylglutathione + NADH + H+ (R06983, EC 1.1.1.284). Catalysed by S-(hydroxymethyl)glutathione dehydrogenase / alcohol dehydrogenase: BZ17_998.
S-Formylglutathione <=> Formate. S-Formylglutathione + H2O <=> Formate + Glutathione (R00527, EC 3.1.2.12). Catalysed by S-formylglutathione hydrolase: fghA (BZ17_999).
5,6,7,8-Tetrahydromethanopterin + Formaldehyde <=> 5,10-Methylenetetrahydromethanopterin. 5,6,7,8-Tetrahydromethanopterin + Formaldehyde <=> 5,10-Methylenetetrahydromethanopterin + H2O (R08058, EC 4.2.1.147). Catalysed by 5,6,7,8-tetrahydromethanopterin hydro-lyase: fae (BZ17_4134).
Molybdoenzyme molybdenum cofactor <=> Guanylyl molybdenum cofactor. Molybdoenzyme molybdenum cofactor + GTP <=> Guanylyl molybdenum cofactor + Diphosphate (R11581, EC 2.7.7.77). Catalysed by molybdenum cofactor guanylyltransferase: mobA (BZ17_2581).
5-Oxoproline <=> L-Glutamate. ATP + 5-Oxoproline + 2 H2O <=> ADP + Orthophosphate + L-Glutamate (R00251, EC 3.5.2.9). Catalysed by 5-oxoprolinase (ATP-hydrolysing) subunit A: BZ17_3721; 5-oxoprolinase (ATP-hydrolysing) subunit B: BZ17_3719; 5-oxoprolinase (ATP-hydrolysing) subunit C: BZ17_3720.
Propanoate <=> Propanoyl-CoA. ATP + Propanoate + CoA <=> AMP + Diphosphate + Propanoyl-CoA (R00925, EC 6.2.1.1). Catalysed by acetyl-CoA synthetase: acs.
Propanoate <=> Propanoyl phosphate. ATP + Propanoate <=> ADP + Propanoyl phosphate (R01353, EC 2.7.2.1). Catalysed by acetate kinase: ackA.
D-Galactosamine 6-phosphate <=> D-Tagatose 6-phosphate. D-Galactosamine 6-phosphate + H2O <=> D-Tagatose 6-phosphate + Ammonia (R08365, EC 3.5.99.-). Catalysed by D-galactosamine 6-phosphate deaminase/isomerase: BZ17_3541.
D-Tagatose 6-phosphate <=> D-Tagatose 1,6-bisphosphate. D-Tagatose 6-phosphate + ATP <=> D-Tagatose 1,6-bisphosphate + ADP (R03236, EC 2.7.1.11). Catalysed by 6-phosphofructokinase 1: pfkA.
D-Tagatose 1,6-bisphosphate <=> D-Glyceraldehyde 3-phosphate. D-Tagatose 1,6-bisphosphate <=> Glycerone phosphate + D-Glyceraldehyde 3-phosphate (R01069, EC 4.1.2.40). Catalysed by tagatose 1,6-diphosphate aldolase GatY/KbaY: BZ17_3530; D-tagatose-1,6-bisphosphate aldolase subunit GatZ/KbaZ: BZ17_3542.
D-Tagatose 6-phosphate <=> D-Tagatose 1,6-bisphosphate. CTP + D-Tagatose 6-phosphate <=> CDP + D-Tagatose 1,6-bisphosphate (R03237, EC 2.7.1.11). Catalysed by 6-phosphofructokinase 1: pfkA.
D-Tagatose 6-phosphate <=> D-Tagatose 1,6-bisphosphate. UTP + D-Tagatose 6-phosphate <=> UDP + D-Tagatose 1,6-bisphosphate (R03238, EC 2.7.1.11). Catalysed by 6-phosphofructokinase 1: pfkA.
D-Tagatose 6-phosphate <=> D-Tagatose 1,6-bisphosphate. ITP + D-Tagatose 6-phosphate <=> IDP + D-Tagatose 1,6-bisphosphate (R03239, EC 2.7.1.11). Catalysed by 6-phosphofructokinase 1: pfkA.
myo-Inositol 4-phosphate <=> myo-Inositol. myo-Inositol 4-phosphate + H2O <=> myo-Inositol + Orthophosphate (R01186, EC 3.1.3.25). Catalysed by myo-inositol-1(or 4)-monophosphatase: suhB.
Glycerone <=> Glycerone phosphate. Phosphoenolpyruvate + Glycerone <=> Pyruvate + Glycerone phosphate (R01012, EC 2.7.1.121). Catalysed by phosphoenolpyruvate---glycerone phosphotransferase subunit DhaK: BZ17_1774; phosphoenolpyruvate---glycerone phosphotransferase subunit DhaL: dhaL (BZ17_1773).
Agmatine <=> N-Carbamoylputrescine. Agmatine + H2O <=> N-Carbamoylputrescine + Ammonia (R01416, EC 3.5.3.12). Catalysed by agmatine deiminase: aguA (BZ17_3399).
N-Carbamoylputrescine <=> Putrescine. N-Carbamoylputrescine + H2O <=> Putrescine + CO2 + Ammonia (R01152, EC 3.5.1.53). Catalysed by N-carbamoylputrescine amidase: aguB (BZ17_3400).
Putrescine <=> N-Acetylputrescine. Acetyl-CoA + Putrescine <=> CoA + N-Acetylputrescine (R01154, EC 2.3.1.57). Catalysed by diamine N-acetyltransferase: speG (BZ17_3834).
3,4-Dihydroxymandelaldehyde <=> 3,4-Dihydroxyphenylethyleneglycol. 3,4-Dihydroxyphenylethyleneglycol + NAD+ <=> 3,4-Dihydroxymandelaldehyde + NADH + H+ (R04880, EC 1.1.1.1). Catalysed by S-(hydroxymethyl)glutathione dehydrogenase / alcohol dehydrogenase: BZ17_998; acetaldehyde dehydrogenase / alcohol dehydrogenase: adhE; alcohol dehydrogenase: fucO (BZ17_2188).
Creatinine <=> N-Methylhydantoin. Creatinine + H2O <=> N-Methylhydantoin + Ammonia (R02922, EC 3.5.4.21). Catalysed by cytosine/creatinine deaminase: BZ17_2847.
L-Glutamate 5-semialdehyde <=> L-Glutamate. L-Glutamate 5-semialdehyde + NAD+ + H2O <=> L-Glutamate + NADH + H+ (R00245, EC 1.2.1.88). Catalysed by RHH-type transcriptional regulator, proline utilization regulon repressor / proline dehydrogenase / delta 1-pyrroline-5-carboxylate dehydrogenase: BZ17_778.
3'-Phosphoadenylyl sulfate <=> Adenylyl sulfate. 3'-Phosphoadenylyl sulfate + H2O <=> Adenylyl sulfate + Orthophosphate (R00508, EC 3.1.3.7). Catalysed by 3'(2'), 5'-bisphosphate nucleotidase: cysQ (BZ17_2118).
Parapyruvate <=> Pyruvate. Parapyruvate <=> 2 Pyruvate (R00008, EC 4.1.3.17). Catalysed by 4-hydroxy-4-methyl-2-oxoglutarate aldolase: ligK (BZ17_2517).
Galactitol <=> D-Tagatose. Galactitol + NAD+ <=> D-Tagatose + NADH + H+ (R02928, EC 1.1.1.16). Catalysed by galactitol 2-dehydrogenase / sorbitol dehydrogenase: BZ17_1202.
D-Galactose <=> D-Tagatose (R13545, EC 5.3.1.4). Catalysed by L-arabinose isomerase: BZ17_290.
Lactose <=> alpha-D-Glucose + D-Galactose. Lactose + H2O <=> alpha-D-Glucose + D-Galactose (R01678, EC 3.2.1.23). Catalysed by beta-galactosidase: BZ17_37.
Raffinose <=> Sucrose. Raffinose + H2O <=> D-Galactose + Sucrose (R01103, EC 3.2.1.22). Catalysed by alpha-galactosidase: rafA (BZ17_897).
Melibiose <=> D-Glucose. Melibiose + H2O <=> D-Galactose + D-Glucose (R01101, EC 3.2.1.22). Catalysed by alpha-galactosidase: rafA.
D-Gal alpha 1->6D-Gal alpha 1->6D-Glucose <=> D-Galactose. D-Gal alpha 1->6D-Gal alpha 1->6D-Glucose + H2O <=> D-Galactose + Melibiose (R05549, EC 3.2.1.22). Catalysed by alpha-galactosidase: rafA.
Raffinose <=> Stachyose. Stachyose + H2O <=> Raffinose + D-Galactose (R03634, EC 3.2.1.22). Catalysed by alpha-galactosidase: rafA.
sn-Glycerol 3-phosphate <=> Glycerone phosphate. sn-Glycerol 3-phosphate + NAD+ <=> Glycerone phosphate + NADH + H+ (R00842, EC 1.1.1.94). Catalysed by glycerol-3-phosphate dehydrogenase (NAD(P)+): BZ17_2531.
sn-Glycerol 3-phosphate <=> Glycerone phosphate. sn-Glycerol 3-phosphate + NADP+ <=> Glycerone phosphate + NADPH + H+ (R00844, EC 1.1.1.94). Catalysed by glycerol-3-phosphate dehydrogenase (NAD(P)+): BZ17_2531.
sn-Glycerol 3-phosphate <=> Glycerol. ATP + Glycerol <=> ADP + sn-Glycerol 3-phosphate (R00847, EC 2.7.1.30). Catalysed by glycerol kinase: BZ17_1738, glpK (BZ17_2509).
sn-Glycerol 3-phosphate <=> Glycerone phosphate. sn-Glycerol 3-phosphate + FAD <=> Glycerone phosphate + FADH2 (R00848, EC 1.1.5.3). Catalysed by glycerol-3-phosphate dehydrogenase: glpA (BZ17_2374), BZ17_2803; glycerol-3-phosphate dehydrogenase subunit B: glpB (BZ17_2373); glycerol-3-phosphate dehydrogenase subunit C: glpC (BZ17_2372).
sn-Glycerol 3-phosphate <=> 1-Acyl-sn-glycerol 3-phosphate. Acyl phosphate + sn-Glycerol 3-phosphate <=> 1-Acyl-sn-glycerol 3-phosphate + Orthophosphate (R12241, EC 2.3.1.275). Catalysed by acyl phosphate:glycerol-3-phosphate acyltransferase: plsY (BZ17_3194).
1-Organyl-2-lyso-sn-glycero-3-phosphocholine <=> 1-Radyl-2-acyl-sn-glycero-3-phosphocholine. 1-Radyl-2-acyl-sn-glycero-3-phosphocholine + H2O <=> 1-Organyl-2-lyso-sn-glycero-3-phosphocholine + Carboxylate (R07387, EC 3.1.1.4). Catalysed by phospholipase A1/A2: pldA.
1,2-Diacyl-sn-glycerol <=> Phosphatidate. ATP + 1,2-Diacyl-sn-glycerol <=> ADP + Phosphatidate (R02240, EC 2.7.1.107). Catalysed by diacylglycerol kinase (ATP): dgkA (BZ17_2201).
N-Acetyl-D-glucosamine 6-phosphate <=> D-Glucosamine 6-phosphate. N-Acetyl-D-glucosamine 6-phosphate + H2O <=> D-Glucosamine 6-phosphate + Acetate (R02059, EC 3.5.1.25). Catalysed by N-acetylglucosamine-6-phosphate deacetylase: nagA (BZ17_1419).
N-Acetyl-D-glucosamine 6-phosphate <=> N-Acetyl-D-mannosamine 6-phosphate (R02087, EC 5.1.3.9). Catalysed by N-acylglucosamine-6-phosphate 2-epimerase: BZ17_3888.
N-Acetyl-D-glucosamine 6-phosphate <=> N-Acetylmuramic acid 6-phosphate. (R)-Lactate + N-Acetyl-D-glucosamine 6-phosphate <=> N-Acetylmuramic acid 6-phosphate + H2O (R08555, EC 4.2.1.126). Catalysed by N-acetylmuramic acid 6-phosphate etherase: murQ (BZ17_3748).
3-(Methylthio)propanoate <=> 1,2-Dihydroxy-5-(methylthio)pent-1-en-3-one. 1,2-Dihydroxy-5-(methylthio)pent-1-en-3-one + Oxygen <=> 3-(Methylthio)propanoate + Formate + CO (R07363, EC 1.13.11.53). Catalysed by 1,2-dihydroxy-3-keto-5-methylthiopentene dioxygenase: mtnD.
Phytic acid <=> Inositol 1,2,3,5,6-pentakisphosphate. Phytic acid + H2O <=> Inositol 1,2,3,5,6-pentakisphosphate + Orthophosphate (R03372, EC 3.1.3.26). Catalysed by 4-phytase / acid phosphatase: appA.
Lactosylceramide <=> Globotriaosylceramide. H2O + Globotriaosylceramide <=> D-Galactose + Lactosylceramide (R05961, EC 3.2.1.22). Catalysed by alpha-galactosidase: rafA.
Globotriaosylceramide <=> Globoside. H2O + Globoside <=> N-Acetyl-D-galactosamine + Globotriaosylceramide (R05963, EC 3.2.1.52). Catalysed by hexosaminidase: chb.
GM3 <=> GM2. GM2 + H2O <=> GM3 + N-Acetyl-D-galactosamine (R06004, EC 3.2.1.52). Catalysed by hexosaminidase: chb.
Pectate <=> 4-(4-Deoxy-alpha-D-gluc-4-enuronosyl)-D-galacturonate. Pectate <=> 4-(4-Deoxy-alpha-D-gluc-4-enuronosyl)-D-galacturonate + Pectate (R02361, EC 4.2.2.2, 4.2.2.9). Catalysed by pectate lyase: pelY (BZ17_2750); pectate disaccharide-lyase: BZ17_98.
4-(4-Deoxy-alpha-D-gluc-4-enuronosyl)-D-galacturonate <=> 5-Dehydro-4-deoxy-D-glucuronate. 4-(4-Deoxy-alpha-D-gluc-4-enuronosyl)-D-galacturonate <=> 2 5-Dehydro-4-deoxy-D-glucuronate (R04382, EC 4.2.2.6). Catalysed by oligogalacturonide lyase: ogl (BZ17_88).
5-Dehydro-4-deoxy-D-glucuronate <=> (4S)-4,6-Dihydroxy-2,5-dioxohexanoate (R04383, EC 5.3.1.17). Catalysed by 4-deoxy-L-threo-5-hexosulose-uronate ketol-isomerase: kduI (BZ17_100).
Digalacturonate <=> 4-Deoxy-L-threo-hex-4-enopyranuronate. Digalacturonate <=> 4-Deoxy-L-threo-hex-4-enopyranuronate + D-Galacturonate (R13198, EC 4.2.2.6). Catalysed by oligogalacturonide lyase: ogl.
4-Deoxy-L-threo-hex-4-enopyranuronate <=> 5-Dehydro-4-deoxy-D-glucuronate (R13196, EC 4.2.99.25). Catalysed by unsaturated pyranuronate lyase: BZ17_101.
CDP-diacylglycerol <=> Phosphatidylglycerophosphate. CDP-diacylglycerol + sn-Glycerol 3-phosphate <=> CMP + Phosphatidylglycerophosphate (R01801, EC 2.7.8.5). Catalysed by CDP-diacylglycerol---glycerol-3-phosphate 3-phosphatidyltransferase: pgsA (BZ17_762).
Phosphatidylglycerophosphate <=> Phosphatidylglycerol. Phosphatidylglycerophosphate + H2O <=> Phosphatidylglycerol + Orthophosphate (R02029, EC 3.1.3.27). Catalysed by phosphatidylglycerophosphatase A: pgpA (BZ17_1608); phosphatidylglycerophosphatase B: BZ17_318.
Cardiolipin <=> Phosphatidylglycerol. 2 Phosphatidylglycerol <=> Cardiolipin + Glycerol (R07390, EC 2.7.8.-). Catalysed by cardiolipin synthase A/B: cls (BZ17_350).
D-Glucose 6-phosphate <=> D-Glucose. ATP + D-Glucose <=> ADP + D-Glucose 6-phosphate (R00299, EC 2.7.1.2). Catalysed by glucokinase: glk.
D-Glucose 6-phosphate <=> D-Fructose 6-phosphate (R00771, EC 5.3.1.9). Catalysed by glucose-6-phosphate isomerase: pgi.
Lactosylceramide <=> Glucosylceramide. Lactosylceramide + H2O <=> Glucosylceramide + D-Galactose (R03355, EC 3.2.1.23). Catalysed by beta-galactosidase: BZ17_37.
Lactosylceramide sulfate <=> Gangliotriaosylceramide-II3 sulfate. Gangliotriaosylceramide-II3 sulfate + H2O <=> Lactosylceramide sulfate + N-Acetyl-D-galactosamine (R12963, EC 3.2.1.52). Catalysed by hexosaminidase: chb.
Glutathione <=> Cys-Gly. Glutathione + H2O <=> Cys-Gly + L-Glutamate (R00494, EC 3.4.19.13). Catalysed by gamma-glutamyltranspeptidase / glutathione hydrolase: ggt (BZ17_1623).
Cys-Gly <=> Glycine + L-Cysteine. Cys-Gly + H2O <=> L-Cysteine + Glycine (R00899, EC 3.4.11.1, 3.4.11.2, 3.4.11.23, 3.4.13.-). Catalysed by leucyl aminopeptidase: pepA (BZ17_2031); aminopeptidase N: pepN (BZ17_1079); dipeptidase D: pepD (BZ17_1649); PepB aminopeptidase: pepB (BZ17_3779).
Glutathione <=> (5-L-Glutamyl)-L-amino acid. Glutathione + L-Amino acid <=> Cys-Gly + (5-L-Glutamyl)-L-amino acid (R01262, EC 2.3.2.2). Catalysed by gamma-glutamyltranspeptidase / glutathione hydrolase: ggt.
Glutathione <=> R-S-Glutathione. RX + Glutathione <=> Halide + R-S-Glutathione (R03522, EC 2.5.1.18). Catalysed by glutathione S-transferase: BZ17_1175, gstB (BZ17_179).
R-S-Glutathione <=> R-S-Cysteinylglycine. R-S-Glutathione + H2O <=> R-S-Cysteinylglycine + L-Glutamate (R03916, EC 2.3.2.2). Catalysed by gamma-glutamyltranspeptidase / glutathione hydrolase: ggt.
R-S-Cysteinylglycine <=> S-Substituted L-cysteine. R-S-Cysteinylglycine + H2O <=> S-Substituted L-cysteine + Glycine (R04951, EC 3.4.11.1, 3.4.11.2, 3.4.11.23, 3.4.13.-). Catalysed by leucyl aminopeptidase: pepA; aminopeptidase N: pepN; dipeptidase D: pepD; PepB aminopeptidase: pepB.
Glutathione disulfide <=> Glutathione. 2 Glutathione + NADP+ <=> Glutathione disulfide + NADPH + H+ (R00115, EC 1.8.1.7). Catalysed by glutathione reductase (NADPH): gor (BZ17_2767).
Glutathione disulfide <=> Glutathione. Hydrogen peroxide + 2 Glutathione <=> Glutathione disulfide + 2 H2O (R00274, EC 1.11.1.9). Catalysed by glutathione peroxidase: BZ17_122.
Glutathione disulfide <=> Glutathione. 2 Glutathione + ROOH <=> Glutathione disulfide + H2O + ROH (R12578, EC 1.11.1.27). Catalysed by glutathione-dependent peroxiredoxin: BZ17_2477.
Peptide <=> L-Proline. Peptide + H2O <=> L-Proline + Peptide (R00135, EC 3.4.11.5). Catalysed by proline iminopeptidase: pip (BZ17_845).
Pyridoxal <=> Pyridoxal phosphate. Pyridoxal phosphate + H2O <=> Pyridoxal + Orthophosphate (R00173, EC 3.1.3.74). Catalysed by pyridoxal phosphatase: BZ17_1349; sugar-phosphatase / pyridoxal phosphatase: BZ17_2377.
(R)-Malate <=> Pyruvate. (R)-Malate + NAD+ <=> Pyruvate + CO2 + NADH + H+ (R00215, EC 1.1.1.83). Catalysed by tartrate dehydrogenase/decarboxylase / D-malate dehydrogenase: BZ17_4105.
4-Carboxy-4-hydroxy-2-oxoadipate <=> Oxaloacetate. 4-Carboxy-4-hydroxy-2-oxoadipate <=> Oxaloacetate + Pyruvate (R00350, EC 4.1.3.17). Catalysed by 4-hydroxy-4-methyl-2-oxoglutarate aldolase: ligK.
4-Hydroxy-2-oxoglutarate <=> Glyoxylate. 4-Hydroxy-2-oxoglutarate <=> Pyruvate + Glyoxylate (R00470, EC 4.1.3.42). Catalysed by 2-dehydro-3-deoxyphosphogluconate aldolase / (4S)-4-hydroxy-2-oxoglutarate aldolase: eda.
L-Asparagine <=> L-Aspartate. ATP + L-Aspartate + Ammonia <=> AMP + Diphosphate + L-Asparagine (R00483, EC 6.3.1.1). Catalysed by aspartate--ammonia ligase: asnA (BZ17_2596).
L-Asparagine <=> L-Aspartate. L-Asparagine + H2O <=> L-Aspartate + Ammonia (R00485, EC 3.5.1.1). Catalysed by L-asparaginase: ansB (BZ17_1107), ansA (BZ17_377).
L-Asparagine <=> L-Aspartate. ATP + L-Aspartate + L-Glutamine + H2O <=> AMP + Diphosphate + L-Asparagine + L-Glutamate (R00578, EC 6.3.5.4). Catalysed by asparagine synthase (glutamine-hydrolysing): asnB (BZ17_1422).
ITP <=> IDP. ITP + H2O <=> IDP + Orthophosphate (R00719, EC 3.6.1.73). Catalysed by inosine/xanthosine triphosphatase: BZ17_1963.
ITP <=> IMP. ITP + H2O <=> IMP + Diphosphate (R00720, EC 3.6.1.66). Catalysed by XTP/dITP diphosphohydrolase: rdgB; nucleoside triphosphate diphosphatase: mazG.
ITP <=> IDP. ATP + IDP <=> ADP + ITP (R00722, EC 2.7.4.6). Catalysed by nucleoside-diphosphate kinase: ndk.
Ethanol <=> Acetaldehyde. Ethanol + NAD+ <=> Acetaldehyde + NADH + H+ (R00754, EC 1.1.1.1). Catalysed by S-(hydroxymethyl)glutathione dehydrogenase / alcohol dehydrogenase: BZ17_998; acetaldehyde dehydrogenase / alcohol dehydrogenase: adhE; alcohol dehydrogenase: fucO.
Mannitol <=> D-Fructose. Mannitol + NAD+ <=> D-Fructose + NADH + H+ (R00868, EC 1.1.1.11). Catalysed by D-arabinitol 4-dehydrogenase: BZ17_218.
D-Sorbitol <=> D-Fructose. D-Sorbitol + NAD+ <=> D-Fructose + NADH + H+ (R00875, EC 1.1.1.-). Catalysed by galactitol 2-dehydrogenase / sorbitol dehydrogenase: BZ17_1202.
D-Ribose <=> D-Ribose 5-phosphate. ATP + D-Ribose <=> ADP + D-Ribose 5-phosphate (R01051, EC 2.7.1.15). Catalysed by ribokinase: rbsK (BZ17_2591), BZ17_2992.
ADP-ribose <=> D-Ribose 5-phosphate. ADP-ribose + H2O <=> AMP + D-Ribose 5-phosphate (R01054, EC 3.6.1.13, 3.6.1.-). Catalysed by ADP-ribose diphosphatase: BZ17_3210; ADP compounds hydrolase: nudE (BZ17_2829).
Butanal <=> Butanoyl-CoA. Butanal + CoA + NAD+ <=> Butanoyl-CoA + NADH + H+ (R01172, EC 1.2.1.10). Catalysed by acetaldehyde dehydrogenase / alcohol dehydrogenase: adhE.
2-Oxosuccinamate <=> Oxaloacetate. 2-Oxosuccinamate + H2O <=> Oxaloacetate + Ammonia (R00348, EC 3.5.1.3). Catalysed by omega-amidase: BZ17_1674.
5-Methylcytosine <=> Thymine. 5-Methylcytosine + H2O <=> Thymine + Ammonia (R01411, EC 3.5.4.1). Catalysed by cytosine/creatinine deaminase: BZ17_2847.
D-Xylose <=> D-Xylulose (R01432, EC 5.3.1.5). Catalysed by xylose isomerase: xylA.
Cob(I)alamin <=> Cobamide coenzyme. ATP + Cob(I)alamin <=> Triphosphate + Cobamide coenzyme (R01492, EC 2.5.1.17). Catalysed by cob(I)alamin adenosyltransferase: cobO.
Deoxycytidine <=> dCMP. dCMP + H2O <=> Deoxycytidine + Orthophosphate (R01664, EC 3.1.3.5, 3.1.3.89, 3.1.3.-). Catalysed by 5'-nucleotidase: BZ17_1421; 5'/3'-nucleotidase: surE; 5'-deoxynucleotidase: BZ17_4048; pyrimidine 5'-nucleotidase: BZ17_242; 5'-nucleotidase / UDP-sugar diphosphatase: BZ17_1530.
Pyridoxal <=> Pyridoxamine. Pyridoxamine + H2O + Oxygen <=> Pyridoxal + Ammonia + Hydrogen peroxide (R01710, EC 1.4.3.5). Catalysed by pyridoxamine 5'-phosphate oxidase: pdxH.
Pyridoxal <=> Pyridoxine. Pyridoxine + Oxygen <=> Pyridoxal + Hydrogen peroxide (R01711, EC 1.4.3.5). Catalysed by pyridoxamine 5'-phosphate oxidase: pdxH.
(R)-S-Lactoylglutathione <=> (R)-Lactate. (R)-S-Lactoylglutathione + H2O <=> Glutathione + (R)-Lactate (R01736, EC 3.1.2.6). Catalysed by hydroxyacylglutathione hydrolase: BZ17_1084, gloB (BZ17_3659).
2-Keto-D-gluconic acid <=> D-Gluconic acid. D-Gluconic acid + NADP+ <=> 2-Keto-D-gluconic acid + NADPH + H+ (R01739, EC 1.1.1.215). Catalysed by glyoxylate/hydroxypyruvate/2-ketogluconate reductase: BZ17_2671.
O-Acetyl-L-homoserine <=> L-Homoserine. Acetyl-CoA + L-Homoserine <=> CoA + O-Acetyl-L-homoserine (R01776, EC 2.3.1.31). Catalysed by homoserine O-succinyltransferase/O-acetyltransferase: metA.
O-Acetyl-L-homoserine <=> L-Homocysteine. O-Acetyl-L-homoserine + Thiosulfate + Thioredoxin + H+ <=> L-Homocysteine + Sulfite + Thioredoxin disulfide + Acetate (R02026). Catalysed by cystathionine gamma-synthase: metB.
